KBase model GCF_000012965.1: One carbon pool by folate
Organism: Sulfurimonas denitrificans DSM 1251
7 reactions and 4 genes.
The model file names no subsystems; reactions are grouped by the subsystem or pathway that their identifiers have in BiGG, VMH, KEGG or MetaCyc, so a group may be only a fragment of its pathway.

reaction | equation | compartment | EC | gene rule | PMID
5-methyltetrahydrofolate:NADP+ oxidoreductase | NADP + 5-Methyltetrahydrofolate <=> NADPH + H+ + 5-10-Methylenetetrahydrofolate | cytosol | 1.5.1.20 | SUDEN_RS08675 | -
5,10-methylenetetrahydrofolate:NADP+ oxidoreductase | NADP + 5-10-Methylenetetrahydrofolate <=> NADPH + 5-10-Methenyltetrahydrofolate | cytosol | 1.5.1.5 | SUDEN_RS05840 | -
5,10-Methenyltetrahydrofolate 5-hydrolase(decyclizing) | H2O + 5-10-Methenyltetrahydrofolate <=> H+ + 10-Formyltetrahydrofolate | cytosol | 3.5.4.9 | SUDEN_RS05840 | -
5-methyltetrahydrofolate:NAD+ oxidoreductase | NAD + 5-Methyltetrahydrofolate <=> NADH + H+ + 5-10-Methylenetetrahydrofolate | cytosol | 1.5.1.20 | SUDEN_RS08675 | -
5-Formyltetrahydrofolate cyclo-ligase (ADP-forming) | ATP + 5-Formyltetrahydrofolate => ADP + Phosphate + 5-10-Methenyltetrahydrofolate | cytosol | 6.3.3.2 | SUDEN_RS04450 | -
5,6,7,8-Tetrahydrofolate:NADP+ oxidoreductase | NADP + Tetrahydrofolate <=> NADPH + H+ + Dihydrofolate | cytosol | 1.5.1.3 | SUDEN_RS08580 | -
Dihydrofolate:NADP+ oxidoreductase | NADP + Dihydrofolate <=> NADPH + H+ + Folate | cytosol | 1.5.1.3 | SUDEN_RS08580 | -

Genes: SUDEN_RS08675, SUDEN_RS05840, SUDEN_RS04450, SUDEN_RS08580